One subsystem of Path2Models BMID000000141404, a genome-scale metabolic model of Helicobacter pylori (strain B8): 2 reactions and 3 genes.
The model assigns no subsystems; reactions are grouped by the KEGG pathway of their KEGG reaction, so a group may be only a fragment of its pathway. Arrows are two-way because the pipeline did not curate directions.

- 2-oxoglutarate + L-tyrosine zwitterion <=> 3-(4-hydroxyphenyl)pyruvate + L-glutamate in the intracellular. L-tyrosine:2-oxoglutarate aminotransferase (EC 2.6.1.1, 2.6.1.5, 2.6.1.57, 2.6.1.9), encoded by HPB8_876.
- prephenate + NAD(+) <=> NADH(2-) + CO(2) + 3-(4-hydroxyphenyl)pyruvate in the intracellular. Prephenate:NAD+ oxidoreductase(decarboxylating) (EC 1.3.1.12, 1.3.1.43, 1.3.1.52), encoded by HPB8_1549 or MetaCyc_GJAE_1575_MONOMER.

Subsystem: Novobiocin biosynthesis